One subsystem of Generic genome-scale metabolic model of Homo sapiens (QuantitativeBiology/ai-hackathon-humangem), a genome-scale metabolic model of Homo sapiens: 98 reactions and 56 genes.

- 2,3-diketo-5-methylthiopentyl-1-phosphate + H2O + O2 → 4-methylthio-2-oxobutanoic acid + formate + 2 H+ + Pi in the cytosol. 2, 3-Diketo-5-Methylthio-1-Phosphopentane Degradation Reaction, no gene assigned. PMID 2543672.
- D-proline + FAD → 1-pyrroline-2-carboxylate + FADH2 + H+ in the peroxisome. D-Proline Oxidase, Perixosomal (EC 1.4.3.3), encoded by DAO. PMID 16141519.
- H2O + N4-acetylaminobutanal + NAD+ → 4-acetamidobutanoate + 2 H+ + NADH in the mitochondria. N4-Acetylaminobutanal:NAD+ Oxidoreductase, Mitochondrial (EC 1.2.1.88), encoded by ALDH2 or ALDH1B1 or ALDH4A1.
- AKG + O2 + proline → CO2 + succinate + trans-4-hydroxy-L-proline in the endoplasmic reticulum. prolyl 4-hydroxylase (AKG) (EC 1.14.11.2), encoded by (P4HA1 and P4HB) or (P4HA2 and P4HB). PMID 12714038, 2543975, 3034602.
- arginine + 2 NADPH + 2 O2 → citrulline + 2 H2O + 2 NADP+ + NO in the cytosol. L-Arginine, NADPH:Oxygen Oxidoreductase (Nitric-Oxide-Forming) (EC 1.14.13.39), encoded by NOS2 or NOS1 or NOS3. PMID 11125020, 7515853.
- citrulline + H+ + Pi ⇌ carbamoyl-phosphate + ornithine in the mitochondria. Carbamoyl-phosphate:L-ornithine carbamoyltransferase (EC 2.1.3.3), encoded by OTC. PMID 12788037, 893420.
- AKG + ornithine ⇌ glutamate + L-glutamate 5-semialdehyde in the mitochondria. L-Ornithine:2-oxo-acid aminotransferase (EC 2.6.1.13), encoded by OAT. PMID 11465067, 3816496, 6819292.
- glutamate + 2 H+ + NADH ⇌ H2O + L-glutamate 5-semialdehyde + NAD+ in the mitochondria. L-glutamate gamma-semialdehyde:NAD+ oxidoreductase (EC 1.2.1.88), encoded by ALDH4A1. PMID 1286669, 2211729.
- 1-pyrroline-5-carboxylate + H+ + H2O ⇌ L-glutamate 5-semialdehyde in the mitochondria. 1-pyrroline-5-carboxylate hydration (spontaneous), no gene assigned. PMID 1286669, 2211729, 8621661.
- ATP + glutamate → ADP + glutamyl-5-phosphate in the mitochondria. ATP:L-glutamate 5-phosphotransferase (EC 2.7.2.11), encoded by ALDH18A1. PMID 10736367, 8761662.
- glutamyl-5-phosphate + H+ + NADPH → L-glutamate 5-semialdehyde + NADP+ + Pi in the mitochondria. L-glutamate-5-semialdehyde:NADP+ 5-oxidoreductase (phosphorylating) (EC 1.2.1.41), encoded by ALDH18A1. PMID 10736367, 8761662.
- acetyl-CoA + glutamate → CoA + H+ + N-acetyl-L-glutamate in the mitochondria. acetyl-CoA:L-glutamate N-acetyltransferase (EC 2.3.1.1), encoded by NAGS.
- arginine + H2O → ornithine + urea in the cytosol. L-Arginine amidinohydrolase (EC 3.5.3.1), encoded by ARG1. PMID 12055339, 3583682, 743206, 9144563.
- H+ + ornithine → CO2 + putrescine in the cytosol. L-ornithine carboxy-lyase (putrescine-forming) (EC 4.1.1.17), encoded by ODC1. PMID 10623504, 15670771, 6853503, 8608396.
- putrescine + S-adenosylmethioninamine → 5-methylthioadenosine + H+ + spermidine in the cytosol. S-adenosylmethioninamine:putrescine 3-aminopropyltransferase (EC 2.5.1.16), encoded by SRM. PMID 2730590, 3109311.
- 5-methylthioadenosine + Pi → adenine + methylthioribose-1p in the cytosol. S-methyl-5'-thioadenosine:phosphate S-methyl-5-thio-alpha-D-ribosyl-transferase (EC 2.4.2.28), encoded by MTAP. PMID 1903946, 415762, 5378381, 7732755.
- S-adenosylmethioninamine + spermidine → 5-methylthioadenosine + H+ + spermine in the cytosol. S-adenosylmethioninamine:spermidine 3-aminopropyltransferase (EC 2.5.1.16, 2.5.1.22), encoded by SMS or SRM. PMID 2730590, 3109311.
- CoA + H+ + N1-acetylspermine ⇌ acetyl-CoA + spermine in the cytosol. diamine N-acetyltransferase (N1-acetylspermine) (EC 2.3.1.57), encoded by SAT1 or SAT2. PMID 10978316.
- CoA + H+ + N1-acetylspermidine ⇌ acetyl-CoA + spermidine in the cytosol. diamine N-acetyltransferase (N1-acetylspermidine) (EC 2.3.1.57), encoded by SAT1 or SAT2. PMID 10978316.
- CoA + H+ + N8-acetylspermidine ⇌ acetyl-CoA + spermidine in the cytosol. N8-acetylspermidine to spermidine conversion, no gene assigned.
- CoA + H+ + N1,N12-diacetylspermine ⇌ acetyl-CoA + N1-acetylspermine in the cytosol. N1,N12-diacetylspermine to N1-acetylspermine conversion, no gene assigned.
- CoA + H+ + N1,N8-diacetylspermidine ⇌ acetyl-CoA + N1-acetylspermidine in the cytosol. N1,N8-diacetylspermidine to N1-acetylspermidine conversion, no gene assigned.
- acetyl-CoA + putrescine → CoA + H+ + N-acetylputrescine in the cytosol. acetyl-CoA:putrescine N-acetyltransferase (EC 2.3.1.57), encoded by SAT1 or SAT2.
- H2O + N-acetylputrescine + O2 → H+ + H2O2 + N4-acetylaminobutanal + NH3 in the cytosol. N-Acetylputrescine:oxygen oxidoreductase(deaminating)(flavin-containing) (EC 1.4.3.4), encoded by AOC1 or MAOB or AOC3 or AOC2 or MAOA.
- H2O + N4-acetylaminobutanal + NAD+ → 4-acetamidobutanoate + 2 H+ + NADH in the cytosol. N4-Acetylaminobutanal:NAD+ oxidoreductase (EC 1.2.1.3), encoded by ALDH3A2 or ALDH2 or ALDH1B1 or ALDH9A1 or ALDH7A1.
- H2O + N1-acetylspermidine + O2 → acetamidopropanal + H2O2 + putrescine in the cytosol. N1-acetylspermidine:oxygen oxidoreductase (3-acetamidopropanal-forming) (EC 1.5.3.13, 1.5.3.16), encoded by SMOX or PAOX. PMID 11454677, 9359869, 11454677, 9359869, 9359869, 11454677, 11454677, 9359869, 9359869, 11454677, 11454677, 9359869, 11454677, 9359869, 11454677, 9359869, 9359869, 11454677, 11454677, 9359869.
- H2O + O2 + putrescine → 4-aminobutanal + H+ + H2O2 + NH3 in the cytosol. Putrescine:oxygen oxidoreductase (deaminating) (EC 1.4.3.22), encoded by AOC1 or AOC2.
- H2O + N1-acetylspermine + O2 → acetamidopropanal + H2O2 + spermidine in the cytosol. N1-acetylspermine:oxygen oxidoreductase (3-acetamidopropanal-forming) (EC 1.5.3.13, 1.5.3.16), encoded by SMOX or PAOX. PMID 11454677, 9359869, 9359869, 11454677, 11454677, 9359869, 11454677, 9359869, 11454677, 9359869, 11454677, 9359869, 9359869, 11454677, 11454677, 9359869, 9359869, 11454677, 11454677, 9359869.
- H2O + O2 + spermidine → H+ + H2O2 + NH3 + spermidine monoaldehyde 1 in the cytosol. primary-amine oxidase (spermidine) (EC 1.4.3.21, 1.4.3.22), encoded by AOC1 or AOC3 or AOC2. PMID 10047787, 7040832.
- H2O + O2 + spermidine monoaldehyde 1 → H+ + H2O2 + NH3 + spermidine dialdehyde in the cytosol. primary-amine oxidase (spermidine monoaldehyde 1) (EC 1.4.3.21, 1.4.3.22), encoded by AOC1 or AOC3 or AOC2. PMID 7040832, 10047787.
- H2O + NAD+ + spermidine monoaldehyde 1 → 2 H+ + NADH + putreanine in the cytosol. fatty acyl-CoA reductase (spermidine monoaldehyde 1) (EC 1.2.1.-), encoded by FAR1. PMID 7040832, 10047787.
- H2O + O2 + spermidine → H+ + H2O2 + NH3 + spermidine monoaldehyde 2 in the cytosol. primary-amine oxidase (spermidine) (EC 1.4.3.21, 1.4.3.22), encoded by AOC1 or AOC3 or AOC2. PMID 7040832, 10047787.
- H2O + O2 + spermidine monoaldehyde 2 → H+ + H2O2 + NH3 + spermidine dialdehyde in the cytosol. primary-amine oxidase (spermidine monoaldehyde 2) (EC 1.4.3.21, 1.4.3.22), encoded by AOC1 or AOC3 or AOC2. PMID 10047787, 7040832.
- H2O + NAD+ + spermidine monoaldehyde 2 → 2 H+ + isoputreanine + NADH in the cytosol. spermidine monoaldehyde 2 oxidation (EC 1.2.1.-), encoded by ALDH8A1 or FAR1. PMID 7040832, 10047787.
- dehydrospermidine + H+ + NADH ⇌ NAD+ + spermidine in the cytosol. spermidine:NAD+ oxidoreductase (EC 2.5.1.46), encoded by DHPS. PMID 9188485, 9188485, 9188485, 9188485.
- 1,3-diaminopropane + deoxyhypusine ⇌ lysine + spermidine in the cytosol. deoxyhypusine synthase (1,3-diaminopropane) (EC 2.5.1.46), encoded by DHPS. PMID 9188485, 9188485, 9188485, 9188485.
- H2O + O2 + spermine → H+ + H2O2 + NH3 + spermine monoaldehyde in the cytosol. primary-amine oxidase (spermine) (EC 1.4.3.21, 1.4.3.22), encoded by AOC1 or AOC3 or AOC2. PMID 7040832, 10047787.
- H2O + O2 + spermine monoaldehyde → H+ + H2O2 + NH3 + spermine dialdehyde in the cytosol. primary-amine oxidase (spermine monoaldehyde) (EC 1.4.3.21, 1.4.3.22), encoded by AOC1 or AOC3 or AOC2. PMID 10047787, 7040832.
- 2 H+ + NADH + spermic acid 1 ⇌ H2O + NAD+ + spermine monoaldehyde in the cytosol. spermic acid 1 reduction (EC 1.2.1.-), encoded by ALDH8A1 or FAR1. PMID 10047787, 7040832.
- H2O + N-acetylornithine ⇌ acetate + ornithine in the cytosol. N2-Acetyl-L-ornithine amidohydrolase (EC 3.5.1.14), encoded by ACY1.
- 1-pyrroline-5-carboxylate + H+ + H2O ⇌ L-glutamate 5-semialdehyde in the cytosol. 1-pyrroline-5-carboxylate hydration (spontaneous), no gene assigned.
- arginine + H2O → citrulline + H+ + NH3 in the cytosol. L-Arginine iminohydrolase (EC 3.5.3.6), no gene assigned.
- 1-pyrroline-5-carboxylate + 2 H+ + NADPH → NADP+ + proline in the cytosol. L-Proline:NADP+ 5-oxidoreductase (EC 1.5.1.2), encoded by PYCR3 or PYCR2. PMID 12514185, 2722838, 3768405, 6250440.
- AKG + O2 + proline → CO2 + succinate + trans-4-hydroxy-L-proline in the cytosol. L-Proline,2-oxoglutarate:oxygen oxidoreductase (4-hydroxylating) (EC 1.14.11.2), encoded by P4HA2 or P4HA1 or P4HA3.
- NAD+ + trans-4-hydroxy-L-proline → 2 H+ + L-1-pyrroline-3-hydroxy-5-carboxylate + NADH in the cytosol. trans-4-Hydroxy-L-proline:NAD+ 5-oxidoreductase (EC 1.5.1.2), encoded by PYCR3 or PYCR2 or PYCR1. PMID 12514185, 3768405, 6250440, 675382.
- NADP+ + trans-4-hydroxy-L-proline → 2 H+ + L-1-pyrroline-3-hydroxy-5-carboxylate + NADPH in the cytosol. trans-4-Hydroxy-L-proline:NADP+ 5-oxidoreductase (EC 1.5.1.2), encoded by PYCR3 or PYCR2 or PYCR1. PMID 12514185, 3768405, 6250440, 675382.
- 1-pyrroline-5-carboxylate + 2 H+ + NADH → NAD+ + proline in the cytosol. L-Proline:NAD+ 5-oxidoreductase (EC 1.5.1.2), encoded by PYCR3 or PYCR2. PMID 12376638, 12514185, 16730026, 3768405, 6250440, 9003320.
- CO2 + H2O ⇌ H+ + HCO3- in the mitochondria. carbonate hydro-lyase (carbon-dioxide-forming) (EC 4.2.1.1), encoded by CA5B or CA5A.
- H+ + SAM → CO2 + S-adenosylmethioninamine in the cytosol. adenosylmethionine decarboxylase (SAM) (EC 4.1.1.50), encoded by AMD1. PMID 1764068.
- arginine + H+ + NADPH + O2 ⇌ H2O + N-(omega)-hydroxyarginine + NADP+ in the cytosol. L-arginine,NADPH:oxygen oxidoreductase (N-(omega)-hydroxyarginine-forming) (EC 1.14.13.39), encoded by NOS2 or NOS1 or NOS3. PMID 11125020, 7515853.
- 2 N-(omega)-hydroxyarginine + NADPH + 2 O2 → 2 citrulline + H+ + 2 H2O + NADP+ + 2 NO in the cytosol. N-(omega)-Hydroxyarginine,NADPH:oxygen oxidoreductase (nitric-oxide-forming) (EC 1.14.13.39), encoded by NOS2 or NOS1 or NOS3.
- arginine + H+ → agmatine + CO2 in the mitochondria. L-arginine carboxy-lyase (agmatine-forming) (EC 4.1.1.19), no gene assigned. PMID 10800966, 14738999.
- agmatine + H2O → putrescine + urea in the mitochondria. Agmatine amidinohydrolase (EC 3.5.3.11), encoded by AGMAT. PMID 11804860, 14648699.
- H+ + ornithine → CO2 + putrescine in the extracellular. L-ornithine carboxy-lyase (putrescine-forming) (EC 4.1.1.17), encoded by ODC1. PMID 10623504, 15670771, 6853503, 8608396.
- H2O + O2 + putrescine → 4-aminobutanal + H+ + H2O2 + NH3 in the extracellular. Putrescine:oxygen oxidoreductase (deaminating) (EC 1.4.3.10, 1.4.3.21, 1.4.3.22), encoded by AOC1 or AOC3 or AOC2. PMID 12072962, 15795708, 17006978, 6403048.
- creatine + H+ + SAH ⇌ guanidinoacetate + SAM in the cytosol. S-Adenosyl-L-methionine:guanidinoacetate N-methyltransferase (EC 2.1.1.2), encoded by GAMT. PMID 11165387, 12969151, 13192118, 15465786, 8547310.
- H2O + O2 + spermine → H+ + H2O2 + NH3 + spermine monoaldehyde in the extracellular. primary-amine oxidase (spermine) (EC 1.4.3.21, 1.4.3.22), encoded by AOC1 or AOC3 or AOC2. PMID 7040832, 10047787.
- H2O + O2 + spermine monoaldehyde → H+ + H2O2 + NH3 + spermine dialdehyde in the extracellular. primary-amine oxidase (spermine monoaldehyde) (EC 1.4.3.21, 1.4.3.22), encoded by AOC1 or AOC3 or AOC2. PMID 10047787, 7040832.
- H2O + O2 + spermidine → H+ + H2O2 + NH3 + spermidine monoaldehyde 1 in the extracellular. primary-amine oxidase (spermidine) (EC 1.4.3.21, 1.4.3.22), encoded by AOC1 or AOC3 or AOC2. PMID 10047787, 7040832.
- H2O + O2 + spermidine monoaldehyde 1 → H+ + H2O2 + NH3 + spermidine dialdehyde in the extracellular. primary-amine oxidase (spermidine monoaldehyde 1) (EC 1.4.3.21, 1.4.3.22), encoded by AOC1 or AOC3 or AOC2. PMID 7040832, 10047787.
- H2O + O2 + spermidine → H+ + H2O2 + NH3 + spermidine monoaldehyde 2 in the extracellular. primary-amine oxidase (spermidine) (EC 1.4.3.21, 1.4.3.22), encoded by AOC1 or AOC3 or AOC2. PMID 7040832, 10047787.
- H2O + O2 + spermidine monoaldehyde 2 → H+ + H2O2 + NH3 + spermidine dialdehyde in the extracellular. primary-amine oxidase (spermidine monoaldehyde 2) (EC 1.4.3.21, 1.4.3.22), encoded by AOC1 or AOC3 or AOC2. PMID 10047787, 7040832.
- 1-pyrroline + H2O ⇌ 4-aminobutanal in the mitochondria. 4-aminobutanal to 1-pyrroline conversion, no gene assigned. PMID 7040832, 10047787.
- 4-aminobutanal + H2O + NADP+ → 4-aminobutyrate + 2 H+ + NADPH in the mitochondria. 4-Aminobutyraldehyde:NAD+ oxidoreductase (EC 1.2.1.3), encoded by ALDH3A2 or ALDH2 or ALDH1B1 or ALDH9A1 or ALDH7A1. PMID 10467734, 11790142, 4817964, 8155713, 8645224, 8786138.
- CoA + H+ + N1,N12-diacetylspermine ⇌ acetyl-CoA + N1-acetylspermine in the peroxisome. N1,N12-diacetylspermine to N1-acetylspermine conversion, no gene assigned.
- CoA + H+ + N1-acetylspermine ⇌ acetyl-CoA + spermine in the peroxisome. diamine N-acetyltransferase (N1-acetylspermine) (EC 2.3.1.57), encoded by SAT1 or SAT2. PMID 10978316.
- CoA + H+ + N1-acetylspermidine ⇌ acetyl-CoA + spermidine in the peroxisome. diamine N-acetyltransferase (N1-acetylspermidine) (EC 2.3.1.57), encoded by SAT1 or SAT2. PMID 10978316.
- FAD + H2O + spermidine → FADH2 + H+ + NH3 + spermidine monoaldehyde 1 in the peroxisome. primary-amine oxidase (spermidine) (EC 1.4.3.21, 1.4.3.22), encoded by AOC1 or AOC3 or AOC2. PMID 10047787, 7040832.
- FAD + H2O + spermidine monoaldehyde 1 → FADH2 + H+ + NH3 + spermidine dialdehyde in the peroxisome. primary-amine oxidase (spermidine monoaldehyde 1) (EC 1.4.3.21, 1.4.3.22), encoded by AOC1 or AOC3 or AOC2. PMID 7040832, 10047787.
- FAD + H2O + spermidine → FADH2 + H+ + NH3 + spermidine monoaldehyde 2 in the peroxisome. primary-amine oxidase (spermidine) (EC 1.4.3.21, 1.4.3.22), encoded by AOC1 or AOC3 or AOC2. PMID 7040832, 10047787.
- FAD + H2O + spermidine monoaldehyde 2 → FADH2 + H+ + NH3 + spermidine dialdehyde in the peroxisome. primary-amine oxidase (spermidine monoaldehyde 2) (EC 1.4.3.21, 1.4.3.22), encoded by AOC1 or AOC3 or AOC2. PMID 10047787, 7040832.
- FAD + H2O + spermine → FADH2 + H+ + NH3 + spermine monoaldehyde in the peroxisome. primary-amine oxidase (spermine) (EC 1.4.3.21, 1.4.3.22), encoded by AOC1 or AOC3 or AOC2. PMID 7040832, 10047787.
- FAD + H2O + spermine monoaldehyde → FADH2 + H+ + NH3 + spermine dialdehyde in the peroxisome. primary-amine oxidase (spermine monoaldehyde) (EC 1.4.3.21, 1.4.3.22), encoded by AOC1 or AOC3 or AOC2. PMID 10047787, 7040832.
- FAD + H2O + N1-acetylspermine → acetamidopropanal + FADH2 + spermidine in the peroxisome. N1-acetylspermine:oxygen oxidoreductase (3-acetamidopropanal-forming) (EC 1.5.3.13, 1.5.3.16), encoded by SMOX or PAOX. PMID 11454677, 9359869, 9359869, 11454677, 11454677, 9359869, 11454677, 9359869, 11454677, 9359869, 11454677, 9359869, 9359869, 11454677, 11454677, 9359869, 9359869, 11454677, 11454677, 9359869.
- H2O + N1,N12-diacetylspermine + O2 → acetamidopropanal + H2O2 + N1-acetylspermidine in the cytosol. N(1)-acetylpolyamine oxidase (N1,N12-diacetylspermine) (EC 1.5.3.13, 1.5.3.16), encoded by SMOX or PAOX. PMID 11454677, 9359869, 9359869, 9359869, 11454677, 9359869, 11454677, 11454677, 9359869, 9359869, 11454677, 9359869, 11454677, 11454677, 9359869, 11454677, 9359869, 11454677, 9359869, 11454677.
- FAD + H2O + N1,N12-diacetylspermine → acetamidopropanal + FADH2 + N1-acetylspermidine in the peroxisome. N(1)-acetylpolyamine oxidase (N1,N12-diacetylspermine) (EC 1.5.3.13, 1.5.3.16), encoded by SMOX or PAOX. PMID 11454677, 9359869, 9359869, 9359869, 11454677, 9359869, 11454677, 11454677, 9359869, 9359869, 11454677, 9359869, 11454677, 11454677, 9359869, 11454677, 9359869, 11454677, 9359869, 11454677.
- FAD + H2O + N1-acetylspermidine → acetamidopropanal + FADH2 + putrescine in the peroxisome. N1-acetylspermidine:oxygen oxidoreductase (3-acetamidopropanal-forming) (EC 1.5.3.13, 1.5.3.16), encoded by SMOX or PAOX. PMID 11454677, 9359869, 11454677, 9359869, 9359869, 11454677, 11454677, 9359869, 9359869, 11454677, 11454677, 9359869, 11454677, 9359869, 11454677, 9359869, 9359869, 11454677, 11454677, 9359869.
- 1,3-diaminopropane + 1-pyrroline ⇌ dehydrospermidine in the cytosol. deoxyhypusine synthase (1,3-diaminopropane) (EC 2.5.1.46), encoded by DHPS. PMID 9188485, 9188485, 9188485, 9188485.
- arginine + H2O → ornithine + urea in the mitochondria. L-Arginine amidinohydrolase (EC 3.5.3.1), encoded by ARG2.
- ADP + creatine-phosphate + H+ ⇌ ATP + creatine in the mitochondria. creatine kinase (creatine-phosphate) (EC 2.7.3.2), encoded by CKM or CKMT2 or CKB or CKMT1A or CKMT1B.
- creatine-phosphate → creatinine + Pi in the cytosol. creatine-phosphate to creatinine conversion, no gene assigned.
- FAD + sarcosine + THF → 5,10-methylene-THF + FADH2 + glycine in the mitochondria. sarcosine dehydrogenase (sarcosine) (EC 1.5.8.3), encoded by SARDH.
- D-proline + O2 → 1-pyrroline-2-carboxylate + H+ + H2O2 in the cytosol. D-Proline:oxygen oxidoreductase (EC 1.4.3.3), encoded by DAO.
- AKG + L-erythro-4-hydroxyglutamate → 4-hydroxy-2-oxoglutarate + glutamate in the cytosol. L-Erythro-4-Hydroxyglutamate:2-Oxoglutarate Aminotransferase (EC 2.6.1.1), encoded by GOT1. PMID 13948827.
- 1-pyrroline-5-carboxylate + 2 H+ + NADH → NAD+ + proline in the mitochondria. L-Proline:NAD+ 5-oxidoreductase (EC 1.5.1.2), encoded by PYCR2 or PYCR1.
- proline + ubiquinone → 1-pyrroline-5-carboxylate + H+ + ubiquinol in the mitochondria. L-proline:ubiquinone oxidoreductase (EC 1.5.5.2), encoded by PRODH. PMID 18506409, 28990412.
- 1-pyrroline-5-carboxylate + 2 H+ + NADPH → NADP+ + proline in the mitochondria. L-Proline:NADP+ 5-oxidoreductase (EC 1.5.1.2), encoded by PYCR2 or PYCR1.
- AKG + O2 + proline → CO2 + succinate + trans-4-hydroxy-L-proline in the mitochondria. L-Proline,2-oxoglutarate:oxygen oxidoreductase (4-hydroxylating) (EC 1.14.11.2), encoded by P4HA2 or P4HA1 or P4HA3.
- NAD+ + trans-4-hydroxy-L-proline → 2 H+ + L-1-pyrroline-3-hydroxy-5-carboxylate + NADH in the mitochondria. trans-4-Hydroxy-L-proline:NAD+ 5-oxidoreductase (EC 1.5.1.2), encoded by PYCR3 or PYCR2 or PYCR1. PMID 12514185, 3768405, 6250440, 675382.
- 2 H2O + L-1-pyrroline-3-hydroxy-5-carboxylate + NAD+ → H+ + L-erythro-4-hydroxyglutamate + NADH in the mitochondria. L-1-pyrroline-3-hydroxy-5-carboxylate:NAD+ oxidoreductase (EC 1.2.1.88), encoded by ALDH4A1. PMID 1286669, 15535970, 2211729.
- AKG + L-erythro-4-hydroxyglutamate → 4-hydroxy-2-oxoglutarate + glutamate in the mitochondria. L-erythro-4-hydroxyglutamate:2-oxoglutarate aminotransferase (EC 2.6.1.1, 2.6.1.23), encoded by GOT1 or GOT2.
- 4-hydroxy-2-oxoglutarate → glyoxalate + pyruvate in the mitochondria. 4-hydroxy-2-oxoglutarate glyoxylate-lyase (pyruvate-forming) (EC 4.1.3.16), encoded by HOGA1.
- 2 H+ + L-erythro-4-hydroxyglutamate + NADH ⇌ H2O + L-4-hydroxyglutamate semialdehyde + NAD+ in the mitochondria. L-erythro-4-Hydroxyglutamate:NAD+ oxidoreductase (EC 1.2.1.88), encoded by ALDH4A1.
- H+ + H2O + L-1-pyrroline-3-hydroxy-5-carboxylate ⇌ L-4-hydroxyglutamate semialdehyde in the mitochondria. L-1-pyrroline-3-hydroxy-5-carboxylate hydration (spontaneous), no gene assigned.
- L-erythro-4-hydroxyglutamate + OAA → 4-hydroxy-2-oxoglutarate + aspartate in the mitochondria. D-aspartate:2-oxoglutarate aminotransferase (EC 2.6.1.21), encoded by GOT2.
- 2 H2O + L-1-pyrroline-3-hydroxy-5-carboxylate + NADP+ → H+ + L-erythro-4-hydroxyglutamate + NADPH in the mitochondria. L-1-pyrroline-3-hydroxy-5-carboxylate:NADP+ oxidoreductase (EC 1.2.1.88), encoded by ALDH4A1. PMID 1286669, 2211729.
- NADP+ + trans-4-hydroxy-L-proline → 2 H+ + L-1-pyrroline-3-hydroxy-5-carboxylate + NADPH in the mitochondria. trans-4-Hydroxy-L-proline:NADP+ 5-oxidoreductase (EC 1.5.1.2), encoded by PYCR3 or PYCR2 or PYCR1. PMID 12514185, 3768405, 6250440, 675382.
- trans-4-hydroxy-L-proline + ubiquinone → H+ + L-1-pyrroline-3-hydroxy-5-carboxylate + ubiquinol in the mitochondria. trans-4-Hydroxy-L-proline:ubiquinone oxidoreductase (EC 1.5.5.3), encoded by PRODH2. PMID 25697095.

Subsystem: Arginine and proline metabolism